SRR9219986.asm1 (Gibbons-Lab/2021_microbiome_course_data): Cysteine Metabolism
Organism: an organism or community that the file does not name
20 reactions and 39 genes.
The model file names no subsystems; reactions are grouped by the subsystem or pathway that their identifiers have in BiGG, VMH, KEGG or MetaCyc, so a group may be only a fragment of its pathway.

- 3-Sulfino-L-alanine + 2-Oxoglutarate + H+ <-> 3-Sulfinopyruvate + L-Glutamate in the cytosol. 3-sulfino-alanine transaminase (irreversible) (EC 2.6.1.1), encoded by k141_36_31 or k141_91_70 or k141_99_30. MetaNetX MNXR94980.
- Cys Gly + H2O -> L-Cysteine + Glycine in the cytosol. Alanyl aminopeptidase (cys-gly) (EC 3.4.11.1, 3.4.11.2, 3.4.11.23, 3.4.13.-, 3.4.13.18), encoded by k141_206_31 or k141_210_20 or k141_210_27 or k141_32_21 or k141_55_127 or k141_91_66 or (k141_221_32 and k141_55_127). Rhea 28783, 28784; KEGG R00899; MetaNetX MNXR95828.
- L-Cysteine + H2O -> Hydrogen sulfide + Ammonium + Pyruvate in the cytosol. Cysteine Desulfhydrase (EC 4.4.1.1, 4.4.1.28, 4.4.1.8), encoded by k141_172_297 or k141_172_3 or k141_192_3 or k141_23_59 or k141_29_39 or k141_33_59 or k141_77_73. Rhea 24931, 24932; KEGG R00782; MetaNetX MNXR96994.
- O-Acetyl-L-serine + Hydrogen sulfide -> Acetate + L-Cysteine + H+ in the cytosol. Cysteine synthase (EC 2.5.1.47, 2.5.1.65), encoded by k141_58_84 or k141_58_90. Rhea 14829, 14830; KEGG R00897; MetaNetX MNXR97007.
- L-Cysteine <-> L-Alanine + Sulfur in the cytosol. Cysteine desulfurase, encoded by k141_210_27. MetaNetX MNXR138195.
- 2-Oxoglutarate + L-Cysteine -> L-Glutamate + Mercaptopyruvate in the cytosol. Cysteine transaminase (EC 2.6.1.1, 2.6.1.3), encoded by k141_23_43 or k141_36_31 or k141_59_158 or k141_91_70 or k141_99_30. Rhea 17441, 17442; KEGG R00895, R00896; MetaNetX MNXR96990.
- Hydrogen cyanide + Mercaptopyruvate -> H+ + Pyruvate + Thiocyanate in the cytosol. 3-mercaptopyruvate sulfurtransferase (EC 2.8.1.2), encoded by k141_172_143 or k141_210_18. Rhea 21740, 21741; KEGG R03106; MetaNetX MNXR138585.
- O-Acetyl-L-serine + Hydrogen sulfide -> Acetate + L-Cysteine + H+ in the cytosol. Cysteine synthase (EC 2.5.1.47, 2.5.1.65), encoded by k141_58_90. Rhea 14829, 14830; KEGG R00897; MetaNetX MNXR97007.
- 3-Sulfino-L-alanine + 2-Oxoglutarate + H+ -> 3-Sulfinopyruvate + L-Glutamate in the cytosol. ASPA2, encoded by k141_59_158.
- D-Cysteine + H2O -> Hydrogen sulfide + Ammonium + Pyruvate in the cytosol. D-cysteine desulfhydrase (EC 4.4.1.15), encoded by k141_172_297. Rhea 11268, 11269; KEGG R01874; MetaNetX MNXR96992.
- ATP + GTP + H2O + Sulfate -> Adenosine 5'-phosphosulfate + GDP + Phosphate + Diphosphate in the cytosol. Sulfate adenyltransferase (EC 2.7.7.4), encoded by k141_243_36 and k141_243_37. MetaNetX MNXR104241.
- Adenosine 5'-phosphosulfate + ATP -> ADP + H+ + 3'-Phosphoadenylyl sulfate in the cytosol. Adenylyl-sulfate kinase (EC 2.7.1.25), encoded by k141_243_35 or k141_243_36 or (k141_243_36 and k141_243_37). Rhea 24152, 24153; KEGG R00509; MetaNetX MNXR95159.
- 3'-Phosphoadenylyl sulfate + Reduced thioredoxin -> 2 H+ + Adenosine 3',5'-bisphosphate + Sulfite + Oxidized thioredoxin in the cytosol. Phosphoadenylyl-sulfate reductase (thioredoxin) (EC 1.8.4.8), encoded by k141_218_17 or k141_243_40 or k141_34_6 or k141_56_9 or (k141_218_17 and k141_243_40) or (k141_243_40 and k141_34_6). KEGG R02021; MetaNetX MNXR102376.
- H2O + Adenosine 3',5'-bisphosphate -> AMP + Phosphate in the cytosol. 3',5'-bisphosphate nucleotidase (EC 3.1.3.7, 3.1.3.97), encoded by k141_243_29 or k141_55_85. Rhea 10040, 10041; KEGG R00188; MetaNetX MNXR96321.
- 5 H+ + 3 NADPH + Sulfite -> 3 H2O + Hydrogen sulfide + 3 NADP+ in the cytosol. Sulfite reductase (NADPH2) (EC 1.8.1.2), encoded by k141_243_41 or k141_243_42 or (k141_243_41 and k141_243_42). Rhea 13801, 13802; KEGG R00858; MetaNetX MNXR104650.
- Glutaredoxin (reduced) + 3'-Phosphoadenylyl sulfate -> Glutaredoxin (oxidized) + 2 H+ + Adenosine 3',5'-bisphosphate + Sulfite in the cytosol. Phosphoadenylyl-sulfate reductase (glutaredoxin) (EC 1.8.4.8), encoded by k141_143_79 or k141_172_36 or k141_230_80 or k141_243_40 or (k141_143_79 and k141_243_40) or (k141_172_36 and k141_243_40) or (k141_223_98 and k141_243_40) or (k141_230_80 and k141_243_40). MetaNetX MNXR102377.
- Acetyl-CoA + L-Serine <-> O-Acetyl-L-serine + CoA in the cytosol. Serine O-acetyltransferase (EC 2.3.1.30), encoded by k141_143_76. Rhea 24560, 24561; KEGG R00586; MetaNetX MNXR104275.
- O-Acetyl-L-serine + Reduced thioredoxin + Thiosulfate -> Acetate + L-Cysteine + H+ + Sulfite + Oxidized thioredoxin in the cytosol. Cysteine synthase  Thiosulfate (EC 2.5.1.47, 2.5.1.49, 4.2.99.8), encoded by k141_58_84 or k141_58_90. KEGG R04859; MetaNetX MNXR95636.
- O-Acetyl-L-serine + Thiosulfate -> Acetate + S-Sulfo-L-cysteine in the cytosol. O-acetyl-L-serine sulfhydrylase (EC 2.5.1.47), encoded by k141_58_84 or k141_58_90 or k141_77_73. Rhea 30891, 30892; KEGG R03132; MetaNetX MNXR95415.
- 2 Reduced glutathione + S-Sulfo-L-cysteine -> L-Cysteine + Oxidized glutathione + H+ + Sulfite in the cytosol. S-sulfo-L-cysteine sulfite lyase, no gene assigned. MetaNetX MNXR104299.

Genes: k141_36_31, k141_91_70, k141_99_30, k141_243_35, k141_243_36, k141_243_37, k141_58_84, k141_58_90, k141_206_31, k141_210_20, k141_210_27, k141_32_21, k141_55_127, k141_91_66, k141_221_32, k141_59_158, k141_243_29, k141_55_85, k141_172_297, k141_172_3, k141_192_3, k141_23_59, k141_29_39, k141_33_59, k141_77_73, k141_23_43, k141_172_143, k141_210_18, k141_218_17, k141_243_40, k141_34_6, k141_56_9, k141_143_79, k141_172_36, k141_230_80, k141_223_98, k141_143_76, k141_243_41, k141_243_42